universe_bacteria (cdanielmachado/carveme): Redox Metabolism
Organism: an organism or community that the file does not name
15 reactions.
The model file names no subsystems; reactions are grouped by the subsystem or pathway that their identifiers have in BiGG, VMH, KEGG or MetaCyc, so a group may be only a fragment of its pathway.

reaction | equation | compartment | EC | gene rule | PMID
BMNMSHS | Bimane + Mycothiol (reduced) -> Bimane conjugated mycothiol (mtb) + 2 H+ | cytosol | - | - | -
CIGAMS: Cys-1D-myo-inositol 2-deoxy-D-glucopyranoside synthase | ATP + L-Cysteine + 1D-myo-inositol 2-deoxy-D-glucopyranoside -> AMP + Cys-1D-myo-inositol 2-deoxy-D-glucopyranoside + 2 H+ + Diphosphate | cytosol | - | - | -
CYTBD2 | 2 H+ [cytosol] + Menaquinol 8 [cytosol] + 0.5 O2 [cytosol] -> H2O [cytosol] + 2 H+ [extracellular space] + Menaquinone 8 [cytosol] | several | - | - | -
FETRANS | Iron(II) mycobactin T <-> Fe2+ + Mycobactin T | cytosol | - | - | -
MYCTR | 2 Mycothiol (reduced) + NADP+ <-> H+ + Mycothiol (oxidized - dimer) + NADPH | cytosol | - | - | -
MYCTR2 | Oxidized glutathione + 2 Mycothiol (reduced) -> 2 Reduced glutathione + Mycothiol (oxidized - dimer) | cytosol | - | - | -
NMO: Nitronate Monooxygenase | Ethanolamine + Reduced FMN + O2 -> Acetaldehyde + FMN C17H19N4O9P + Nitrite + 6 H+ | cytosol | - | - | -
NO | Nitric oxide + Superoxide anion -> Nitrate | cytosol | - | - | -
PRDX: Peroxidase (multiple substrates) | Hydrogen peroxide + Methanol -> Formaldehyde + 2 H2O | cytosol | 1.11.1.21, 1.11.1.6, 1.11.1.7 | - | -
ALDD1: Aldehyde dehydrogenase  formaldehyde  NAD | Formaldehyde + H2O + NAD+ -> Formate + 2 H+ + NADH | cytosol | 1.2.1.46 | - | -
FORMCOAL | ATP + CoA + Formate <-> AMP + Formyl-CoA(4-) + Diphosphate | cytosol | - | - | -
FCOAH2: Formyl coa hydrolase | Formyl-CoA(4-) + H2O -> CoA + Formate + H+ | cytosol | 3.1.2.10 | - | -
SIRA2: MNXR84814 | 6 Reduced ferredoxin + 8 H+ + Sulfite -> 6 Oxidized ferredoxin + 3 H2O + Hydrogen sulfide | cytosol | - | - | -
CMCBTFL | Carboxymycobactin T (R=8 carbon, final carbon is carboxyl group) [cytosol] + Iron (Fe3+) [extracellular space] -> Iron(III) chelated carboxymycobactin T (R=8 carbon, final carbon is carboxyl group) [cytosol] | several | - | - | -
CMCBTFU | Iron(III) chelated carboxymycobactin T (R=8 carbon, final carbon is carboxyl group) -> Carboxymycobactin T (R=8 carbon, final carbon is carboxyl group) + Iron (Fe3+) + H+ | cytosol | - | - | -